Prevotella melaninogenica ATCC 25845 (Bhagyasri20/ScRNA_seq): Anaplerotic Reactions
Organism: Prevotella melaninogenica ATCC 25845
3 reactions and 3 genes.
The model file names no subsystems; reactions are grouped by the subsystem or pathway that their identifiers have in BiGG, VMH, KEGG or MetaCyc, so a group may be only a fragment of its pathway.

1. Malic Enzyme (NADP) (ME2), EC 1.1.1.40
   (S)-Malate + Nicotinamide adenine dinucleotide phosphate → Carbon dioxide + Nicotinamide adenine dinucleotide phosphate - reduced + Pyruvate  (cytosol)
   Genes: g.2241.peg.2

2. Malic enzyme (NAD) (ME1), EC 1.1.1.38, 1.1.1.39
   (S)-Malate + Nicotinamide adenine dinucleotide → Carbon dioxide + Nicotinamide adenine dinucleotide - reduced + Pyruvate  (cytosol)
   Genes: g.2241.peg.1939

3. Phosphoenolpyruvate carboxykinase (PPCK), EC 4.1.1.49
   ATP-energy + Oxaloacetate → ADP + Carbon dioxide + Phosphoenolpyruvate  (cytosol)
   Genes: 553174.6.1352_20.peg